ReBMSucc (HelgeMonsson/MasterThesis): Murein Recycling
Organism: Escherichia coli str. K-12 substr. MG1655
38 reactions and 40 genes.
The model file names no subsystems; reactions are grouped by the subsystem or pathway that their identifiers have in BiGG, VMH, KEGG or MetaCyc, so a group may be only a fragment of its pathway.

1. D-alanine-D-alanine dipeptidase (ALAALAD), EC 3.4.13.22
   D-Alanyl-D-alanine + H2O -> 2 D-Alanine  (cytosol)
   Genes: ddpX

2. Murein D,D-endopeptidase (murein3px4p) (periplasm) (MDDEP2pp)
   H2O + Two disacharide linked murein units, tripeptide crosslinked tetrapeptide (A2pm->D-ala) (middle of chain) -> Two linked disacharide tetrapeptide and tripeptide murein units (uncrosslinked, middle of chain)  (periplasm)
   Genes: dacB or mepA or pbpG or mepH or mepM or mepS or ampH

3. Murein lytic transglycosylase (murein4p3p) (periplasm) (MLTGY2pp)
   Two linked disacharide tetrapeptide and tripeptide murein units (uncrosslinked, middle of chain) -> N-Acetyl-D-glucosamine(anhydrous)N-Acetylmuramyl-tripeptide + N-Acetyl-D-glucosamine(anhydrous)N-Acetylmuramyl-tetrapeptide  (periplasm)
   Genes: mltC or slt or mltA or mltB or emtA or mltF or mltD or mltG

4. N-Acetyl-D-glucosamine(anhydrous)N-Acetylmuramyl-tripeptide amidase (periplasm) (AGM3PApp)
   N-Acetyl-D-glucosamine(anhydrous)N-Acetylmuramyl-tripeptide + H2O -> L-alanine-D-glutamate-meso-2,6-diaminoheptanedioate + N-Acetyl-D-glucosamine(anhydrous)N-Acetylmuramic acid  (periplasm)
   Genes: amiB or amiA or amiC or amiD

5. Tripeptide (LalaDgluMdap) transport via ABC system (periplasm) (3PEPTabcpp)
   L-alanine-D-glutamate-meso-2,6-diaminoheptanedioate [periplasm] + ATP [cytosol] + H2O [cytosol] -> L-alanine-D-glutamate-meso-2,6-diaminoheptanedioate [cytosol] + ADP [cytosol] + H+ [cytosol] + Phosphate [cytosol]
   Genes: (oppC and oppF and oppB and mppA and oppD) or (yejA and yejF and yejB and yejE) or (oppC and oppF and oppD and oppB and oppA)

6. L-alanyl-gamma-D-glutamyl-meso-diaminopimelate hydrolase (LADGMDH)
   L-alanine-D-glutamate-meso-2,6-diaminoheptanedioate + H2O -> Meso-2,6-Diaminoheptanedioate + L-alanine-D-glutamate  (cytosol)
   Genes: mpaA

7. L-alanyl-gamma-glutamate epimerase (ALAGLUE), EC 5.1.1.20
   L-alanine-D-glutamate <-> L-alanine-L-glutamate  (cytosol)
   Genes: ycjG

8. L-alanyl-gamma-L-glutamate peptidase (LALGP), EC 3.4.13.18
   L-alanine-L-glutamate + H2O -> L-Alanine + L-Glutamate  (cytosol)
   Genes: pepD

9. UDP-N-acetylmuramate:L-alanyl-gamma-D-glutamyl-meso-diaminopimelate ligase (UM3PL)
   L-alanine-D-glutamate-meso-2,6-diaminoheptanedioate + ATP + UDP-N-acetylmuramate -> ADP + H+ + Phosphate + UDP-N-acetylmuramoyl-L-alanyl-D-gamma-glutamyl-meso-2,6-diaminopimelate  (cytosol)
   Genes: mpl

10. GlcNAc-anhMurNAc transport in via proton symport (periplasm) (AGMt2pp)
   N-Acetyl-D-glucosamine(anhydrous)N-Acetylmuramic acid [periplasm] + H+ [periplasm] -> N-Acetyl-D-glucosamine(anhydrous)N-Acetylmuramic acid [cytosol] + H+ [cytosol]
   Genes: ampG

11. N-Acetyl-D-glucosamine(anhydrous)N-Acetylmuramyl beta -1,4-N-acetylglucosaminidase (AGMH)
   N-Acetyl-D-glucosamine(anhydrous)N-Acetylmuramic acid + H2O -> N-Acetyl-D-glucosamine + 1,6-anhydrous-N-Acetylmuramate  (cytosol)
   Genes: nagZ

12. N-acetylglucosamine kinase (ACGAMK), EC 2.7.1.59
   N-Acetyl-D-glucosamine + ATP -> N-Acetyl-D-glucosamine 6-phosphate + ADP + H+  (cytosol)
   Genes: nagK

13. 1,6-anhydrous-N-Acetylmuramate kinase (ANHMK)
   1,6-anhydrous-N-Acetylmuramate + ATP + H2O -> N-acetylmuramate 6-phosphate + ADP + H+  (cytosol)
   Genes: anmK

14. GlcNAc-anhMurNAc tripeptide transport in via proton symport (periplasm) (AGM3Pt2pp)
   N-Acetyl-D-glucosamine(anhydrous)N-Acetylmuramyl-tripeptide [periplasm] + H+ [periplasm] -> N-Acetyl-D-glucosamine(anhydrous)N-Acetylmuramyl-tripeptide [cytosol] + H+ [cytosol]
   Genes: ampG

15. N-Acetyl-D-glucosamine(anhydrous)N-Acetylmuramyl-tripeptide amidase (AGM3PA)
   N-Acetyl-D-glucosamine(anhydrous)N-Acetylmuramyl-tripeptide + H2O -> L-alanine-D-glutamate-meso-2,6-diaminoheptanedioate + N-Acetyl-D-glucosamine(anhydrous)N-Acetylmuramic acid  (cytosol)
   Genes: ampD

16. N-Acetyl-D-glucosamine(anhydrous)N-Acetylmuramyl-tripeptide beta -1,4-N-acetylglucosaminidase (AGM3PH)
   N-Acetyl-D-glucosamine(anhydrous)N-Acetylmuramyl-tripeptide + H2O -> N-Acetyl-D-glucosamine + 1,6-anhydrous-N-Acetylmuramyl-tripeptide  (cytosol)
   Genes: nagZ

17. Anhydrous-N-Acetylmuramyl-tripeptide amidase (AM3PA)
   1,6-anhydrous-N-Acetylmuramyl-tripeptide + H2O -> L-alanine-D-glutamate-meso-2,6-diaminoheptanedioate + 1,6-anhydrous-N-Acetylmuramate  (cytosol)
   Genes: ampD

18. N-Acetyl-D-glucosamine(anhydrous)N-Acetylmuramyl-tetrapeptide amidase (periplasm) (AGM4PApp)
   N-Acetyl-D-glucosamine(anhydrous)N-Acetylmuramyl-tetrapeptide + H2O -> L-alanine-D-glutamate-meso-2,6-diaminoheptanedioate-D-alanine + N-Acetyl-D-glucosamine(anhydrous)N-Acetylmuramic acid  (periplasm)
   Genes: amiC or amiB or amiA or amiD

19. Tetrapeptide L,D-carboxypeptidase (periplasm) (4PCPpp)
   L-alanine-D-glutamate-meso-2,6-diaminoheptanedioate-D-alanine + H2O -> L-alanine-D-glutamate-meso-2,6-diaminoheptanedioate + D-Alanine  (periplasm)
   Genes: mepS

20. Tetrapeptide (LalaDgluMdapDala) transport via ABC system (periplasm) (4PEPTabcpp)
   L-alanine-D-glutamate-meso-2,6-diaminoheptanedioate-D-alanine [periplasm] + ATP [cytosol] + H2O [cytosol] -> L-alanine-D-glutamate-meso-2,6-diaminoheptanedioate-D-alanine [cytosol] + ADP [cytosol] + H+ [cytosol] + Phosphate [cytosol]
   Genes: (oppA and oppF and oppB and oppC and oppD) or (yejA and yejF and yejB and yejE)

21. Tetrapeptide L,D-carboxypeptidase (4PCP)
   L-alanine-D-glutamate-meso-2,6-diaminoheptanedioate-D-alanine + H2O -> L-alanine-D-glutamate-meso-2,6-diaminoheptanedioate + D-Alanine  (cytosol)
   Genes: ldcA

22. UDP-N-acetylmuramate:L-alanyl-gamma-D-glutamyl-meso-diaminopimelate-D-alanine ligase (UM4PL)
   L-alanine-D-glutamate-meso-2,6-diaminoheptanedioate-D-alanine + ATP + UDP-N-acetylmuramate -> ADP + H+ + Phosphate + UDP-N-acetylmuramoyl-L-alanyl-D-gamma-glutamyl-meso-2,6-diaminopimelate-D-alanine  (cytosol)
   Genes: mpl

23. UDP-N-acetylmuramoyl-L-alanyl-D-gamma-glutamyl-meso-2,6-diaminopimelate-D-alanine L,D-carboxypeptidase (UM4PCP)
   H2O + UDP-N-acetylmuramoyl-L-alanyl-D-gamma-glutamyl-meso-2,6-diaminopimelate-D-alanine -> D-Alanine + UDP-N-acetylmuramoyl-L-alanyl-D-gamma-glutamyl-meso-2,6-diaminopimelate  (cytosol)
   Genes: ldcA

24. N-Acetyl-D-glucosamine(anhydrous)N-Acetylmuramyl-tetrapeptide L,D-carboxypeptidase (periplasmic) (AGM4PCPpp)
   N-Acetyl-D-glucosamine(anhydrous)N-Acetylmuramyl-tetrapeptide + H2O -> D-Alanine + N-Acetyl-D-glucosamine(anhydrous)N-Acetylmuramyl-tripeptide  (periplasm)
   Genes: mepS

25. GlcNAc-anhMurNAc tetrapeptide transport in via proton symport (periplasm) (AGM4Pt2pp)
   N-Acetyl-D-glucosamine(anhydrous)N-Acetylmuramyl-tetrapeptide [periplasm] + H+ [periplasm] -> N-Acetyl-D-glucosamine(anhydrous)N-Acetylmuramyl-tetrapeptide [cytosol] + H+ [cytosol]
   Genes: ampG

26. N-Acetyl-D-glucosamine(anhydrous)N-Acetylmuramyl-tetrapeptide amidase (AGM4PA)
   N-Acetyl-D-glucosamine(anhydrous)N-Acetylmuramyl-tetrapeptide + H2O -> L-alanine-D-glutamate-meso-2,6-diaminoheptanedioate-D-alanine + N-Acetyl-D-glucosamine(anhydrous)N-Acetylmuramic acid  (cytosol)
   Genes: ampD

27. N-Acetyl-D-glucosamine(anhydrous)N-Acetylmuramyl-tetrapeptide L,D-carboxypeptidase (AGM4PCP)
   N-Acetyl-D-glucosamine(anhydrous)N-Acetylmuramyl-tetrapeptide + H2O -> D-Alanine + N-Acetyl-D-glucosamine(anhydrous)N-Acetylmuramyl-tripeptide  (cytosol)
   Genes: ldcA

28. N-Acetyl-D-glucosamine(anhydrous)N-Acetylmuramyl-tetrapeptide beta -1,4-N-acetylglucosaminidase (AGM4PH)
   N-Acetyl-D-glucosamine(anhydrous)N-Acetylmuramyl-tetrapeptide + H2O -> N-Acetyl-D-glucosamine + 1,6-anhydrous-N-Acetylmuramyl-tetrapeptide  (cytosol)
   Genes: nagZ

29. Anhydrous-N-Acetylmuramyl-tetrapeptide amidase (AM4PA)
   1,6-anhydrous-N-Acetylmuramyl-tetrapeptide + H2O -> L-alanine-D-glutamate-meso-2,6-diaminoheptanedioate-D-alanine + 1,6-anhydrous-N-Acetylmuramate  (cytosol)
   Genes: ampD

30. Anhydrous-N-Acetylmuramyl-tetrapeptide L,D-carboxypeptidase (AM4PCP)
   1,6-anhydrous-N-Acetylmuramyl-tetrapeptide + H2O -> D-Alanine + 1,6-anhydrous-N-Acetylmuramyl-tripeptide  (cytosol)
   Genes: ldcA

31. Murein D,D-endopeptidase (murein5px4p) (periplasm) (MDDEP3pp)
   H2O + Two disacharide linked murein units, pentapeptide crosslinked tetrapeptide (A2pm->D-ala) (middle of chain) -> Two linked disacharide pentapeptide and tetrapeptide murein units (uncrosslinked, middle of chain)  (periplasm)
   Genes: dacB or mepA or pbpG or mepS or ampH or mepH or mepM

32. Murein D,D-endopeptidase (murein4px4px4p) (periplasm) (MDDEP4pp)
   H2O + Three disacharide linked murein units (tetrapeptide crosslinked tetrapeptide (A2pm->D-ala) & tetrapeptide corsslinked tetrapeptide (A2pm->D-ala)) (middle of chain) -> Three disacharide linked murein units (tetrapeptide crosslinked tetrapeptide (A2pm->D-ala), one uncrosslinked tetrapaptide) (middle of chain)  (periplasm)
   Genes: dacB or mepA or pbpG or ampH or mepS or mepH or mepM

33. Murein lytic transglycosylase (murein4px4p4p) (periplasm) (MLTGY4pp)
   Three disacharide linked murein units (tetrapeptide crosslinked tetrapeptide (A2pm->D-ala), one uncrosslinked tetrapaptide) (middle of chain) -> N-Acetyl-D-glucosamine(anhydrous)N-Acetylmuramyl-tetrapeptide + Two disacharide linked murein units, tetrapeptide corsslinked tetrapeptide (A2pm->D-ala) (middle of chain)  (periplasm)
   Genes: slt or mltA or mltB or emtA or mltC or mltF or mltD or mltG

34. Murein D,D-endopeptidase (murein4px4p) (periplasm) (MDDEP1pp)
   H2O + Two disacharide linked murein units, tetrapeptide corsslinked tetrapeptide (A2pm->D-ala) (middle of chain) -> Two linked disacharide tetrapeptide murein units (uncrosslinked, middle of chain)  (periplasm)
   Genes: dacB or mepA or pbpG or mepH or mepM or mepS or ampH

35. Murein lytic transglycosylase (murein4p4p) (periplasm) (MLTGY1pp)
   Two linked disacharide tetrapeptide murein units (uncrosslinked, middle of chain) -> 2 N-Acetyl-D-glucosamine(anhydrous)N-Acetylmuramyl-tetrapeptide  (periplasm)
   Genes: mltC or slt or mltA or mltB or emtA or mltF or mltD or mltG

36. Murein L,D-endopeptidase (murein3px3p) (periplasm) (MLDEP1pp)
   H2O + Two disacharide linked murein units, tripeptide crosslinked tripeptide (A2pm->A2pm) (middle of chain) -> Two linked disacharide tripeptide murein units (uncrosslinked, middle of chain)  (periplasm)
   Genes: mepA

37. Murein lytic transglycosylase (murein3p3p) (periplasm) (MLTGY3pp)
   Two linked disacharide tripeptide murein units (uncrosslinked, middle of chain) -> 2 N-Acetyl-D-glucosamine(anhydrous)N-Acetylmuramyl-tripeptide  (periplasm)
   Genes: slt or mltA or mltB or emtA or mltC or mltF or mltD or mltG

38. Murein L,D-endopeptidase (murein5px3p) (periplasm) (MLDEP2pp)
   H2O + Two disacharide linked murein units, pentapeptide corsslinked tripeptide (A2pm->A2pm) (middle of chain) -> Two linked disacharide pentapeptide and tripeptide murein units (uncrosslinked, middle of chain)  (periplasm)
   Genes: mepA

Genes: oppC, oppF, oppB, mppA, oppD, yejA, yejF, yejB, yejE, oppA, ldcA, mepS, nagK, ampD, amiB, amiA, amiC, amiD, nagZ, ampG, ddpX, ycjG, anmK, mpaA, pepD, dacB, mepA, pbpG, mepH, mepM, ampH, mltC, slt, mltA, mltB, emtA, mltF, mltD, mltG, mpl